Fatty acid metabolism - Flavobacterium enshiense
KEGG pathway feh01212
Organism: Flavobacterium enshiense (Prokaryotes > Bacteria > Bacteroidota > Flavobacterium)
Genes are placed on KEGG's reference pathway by orthology. The organism may not use every step.
Class: Pathway map

[Fatty acid biosynthesis, elongation (module M00083, complete in this genome)]
1. Acetyl-[acyl-carrier protein] + Malonyl-[acyl-carrier protein] => Acetoacetyl-[acp]. Acetyl-[acyl-carrier protein] + Malonyl-[acyl-carrier protein] <=> Acetoacetyl-[acp] + CO2 + Acyl-carrier protein (R04355, EC 2.3.1.179, 2.3.1.41). Catalysed by 3-oxoacyl-[acyl-carrier-protein] synthase I: LZF87_02200, LZF87_02215, LZF87_02275; 3-oxoacyl-[acyl-carrier-protein] synthase II: fabF (LZF87_04000).
2. Acetoacetyl-[acp] => (3R)-3-Hydroxybutanoyl-[acyl-carrier protein]. (3R)-3-Hydroxybutanoyl-[acyl-carrier protein] + NADP+ <=> Acetoacetyl-[acp] + NADPH + H+ (R04533, EC 1.1.1.100). Catalysed by 3-oxoacyl-[acyl-carrier protein] reductase: fabG (LZF87_02280), fabG (LZF87_10625).
3. (3R)-3-Hydroxybutanoyl-[acyl-carrier protein] => But-2-enoyl-[acyl-carrier protein]. (3R)-3-Hydroxybutanoyl-[acyl-carrier protein] <=> But-2-enoyl-[acyl-carrier protein] + H2O (R04428, EC 4.2.1.59). Catalysed by 3-hydroxyacyl-[acyl-carrier-protein] dehydratase: LZF87_02170; UDP-3-O-[3-hydroxymyristoyl] N-acetylglucosamine deacetylase / 3-hydroxyacyl-[acyl-carrier-protein] dehydratase: LZF87_10680.
4. But-2-enoyl-[acyl-carrier protein] => Butyryl-[acp]. Butyryl-[acp] + NAD+ <=> But-2-enoyl-[acyl-carrier protein] + NADH + H+ (R04429, EC 1.3.1.9). Catalysed by enoyl-[acyl-carrier protein] reductase / trans-2-enoyl-CoA reductase (NAD+): LZF87_12265; enoyl-[acyl-carrier protein] reductase II: LZF87_13535.
5. Butyryl-[acp] + Malonyl-[acyl-carrier protein] => 3-Oxohexanoyl-[acp]. Butyryl-[acp] + Malonyl-[acyl-carrier protein] <=> 3-Oxohexanoyl-[acp] + CO2 + Acyl-carrier protein (R04952, EC 2.3.1.179, 2.3.1.41). Catalysed by 3-oxoacyl-[acyl-carrier-protein] synthase I: LZF87_02200, LZF87_02215, LZF87_02275; 3-oxoacyl-[acyl-carrier-protein] synthase II: fabF.
6. 3-Oxohexanoyl-[acp] => (3R)-3-Hydroxyhexanoyl-[acyl-carrier protein]. (3R)-3-Hydroxyhexanoyl-[acyl-carrier protein] + NADP+ <=> 3-Oxohexanoyl-[acp] + NADPH + H+ (R04953, EC 1.1.1.100). Catalysed by 3-oxoacyl-[acyl-carrier protein] reductase: fabG.
7. (3R)-3-Hydroxyhexanoyl-[acyl-carrier protein] => trans-Hex-2-enoyl-[acp]. (3R)-3-Hydroxyhexanoyl-[acyl-carrier protein] <=> trans-Hex-2-enoyl-[acp] + H2O (R04954, EC 4.2.1.59). Catalysed by 3-hydroxyacyl-[acyl-carrier-protein] dehydratase: LZF87_02170; UDP-3-O-[3-hydroxymyristoyl] N-acetylglucosamine deacetylase / 3-hydroxyacyl-[acyl-carrier-protein] dehydratase: LZF87_10680.
8. trans-Hex-2-enoyl-[acp] => Hexanoyl-[acp]. Hexanoyl-[acp] + NAD+ <=> trans-Hex-2-enoyl-[acp] + NADH + H+ (R04955, EC 1.3.1.9). Catalysed by enoyl-[acyl-carrier protein] reductase / trans-2-enoyl-CoA reductase (NAD+): LZF87_12265; enoyl-[acyl-carrier protein] reductase II: LZF87_13535.
9. Hexanoyl-[acp] + Malonyl-[acyl-carrier protein] => 3-Oxooctanoyl-[acp]. Hexanoyl-[acp] + Malonyl-[acyl-carrier protein] <=> 3-Oxooctanoyl-[acp] + CO2 + Acyl-carrier protein (R04957, EC 2.3.1.179, 2.3.1.41). Catalysed by 3-oxoacyl-[acyl-carrier-protein] synthase I: LZF87_02200, LZF87_02215, LZF87_02275; 3-oxoacyl-[acyl-carrier-protein] synthase II: fabF.
10. 3-Oxooctanoyl-[acp] => (3R)-3-Hydroxyoctanoyl-[acyl-carrier protein]. (3R)-3-Hydroxyoctanoyl-[acyl-carrier protein] + NADP+ <=> 3-Oxooctanoyl-[acp] + NADPH + H+ (R04536, EC 1.1.1.100). Catalysed by 3-oxoacyl-[acyl-carrier protein] reductase: fabG.
11. (3R)-3-Hydroxyoctanoyl-[acyl-carrier protein] => trans-Oct-2-enoyl-[acp]. (3R)-3-Hydroxyoctanoyl-[acyl-carrier protein] <=> trans-Oct-2-enoyl-[acp] + H2O (R04537, EC 4.2.1.59). Catalysed by 3-hydroxyacyl-[acyl-carrier-protein] dehydratase: LZF87_02170; UDP-3-O-[3-hydroxymyristoyl] N-acetylglucosamine deacetylase / 3-hydroxyacyl-[acyl-carrier-protein] dehydratase: LZF87_10680.
12. trans-Oct-2-enoyl-[acp] => Octanoyl-[acp]. Octanoyl-[acp] + NAD+ <=> trans-Oct-2-enoyl-[acp] + NADH + H+ (R04958, EC 1.3.1.9). Catalysed by enoyl-[acyl-carrier protein] reductase / trans-2-enoyl-CoA reductase (NAD+): LZF87_12265; enoyl-[acyl-carrier protein] reductase II: LZF87_13535.
13. Octanoyl-[acp] + Malonyl-[acyl-carrier protein] => 3-Oxodecanoyl-[acp]. Octanoyl-[acp] + Malonyl-[acyl-carrier protein] <=> 3-Oxodecanoyl-[acp] + CO2 + Acyl-carrier protein (R04960, EC 2.3.1.179, 2.3.1.41). Catalysed by 3-oxoacyl-[acyl-carrier-protein] synthase I: LZF87_02200, LZF87_02215, LZF87_02275; 3-oxoacyl-[acyl-carrier-protein] synthase II: fabF.
14. 3-Oxodecanoyl-[acp] => (3R)-3-Hydroxydecanoyl-[acyl-carrier protein]. (3R)-3-Hydroxydecanoyl-[acyl-carrier protein] + NADP+ <=> 3-Oxodecanoyl-[acp] + NADPH (R04534, EC 1.1.1.100). Catalysed by 3-oxoacyl-[acyl-carrier protein] reductase: fabG.
15. (3R)-3-Hydroxydecanoyl-[acyl-carrier protein] => trans-Dec-2-enoyl-[acp]. (3R)-3-Hydroxydecanoyl-[acyl-carrier protein] <=> trans-Dec-2-enoyl-[acp] + H2O (R04535, EC 4.2.1.59). Catalysed by 3-hydroxyacyl-[acyl-carrier-protein] dehydratase: LZF87_02170; UDP-3-O-[3-hydroxymyristoyl] N-acetylglucosamine deacetylase / 3-hydroxyacyl-[acyl-carrier-protein] dehydratase: LZF87_10680.
16. trans-Dec-2-enoyl-[acp] => Decanoyl-[acp]. Decanoyl-[acp] + NAD+ <=> trans-Dec-2-enoyl-[acp] + NADH + H+ (R04961, EC 1.3.1.9). Catalysed by enoyl-[acyl-carrier protein] reductase / trans-2-enoyl-CoA reductase (NAD+): LZF87_12265; enoyl-[acyl-carrier protein] reductase II: LZF87_13535.
17. Decanoyl-[acp] + Malonyl-[acyl-carrier protein] => 3-Oxododecanoyl-[acp]. Decanoyl-[acp] + Malonyl-[acyl-carrier protein] <=> 3-Oxododecanoyl-[acp] + CO2 + Acyl-carrier protein (R04963, EC 2.3.1.179, 2.3.1.41). Catalysed by 3-oxoacyl-[acyl-carrier-protein] synthase I: LZF87_02200, LZF87_02215, LZF87_02275; 3-oxoacyl-[acyl-carrier-protein] synthase II: fabF.
18. 3-Oxododecanoyl-[acp] => (3R)-3-Hydroxydodecanoyl-[acyl-carrier protein]. (3R)-3-Hydroxydodecanoyl-[acyl-carrier protein] + NADP+ <=> 3-Oxododecanoyl-[acp] + NADPH + H+ (R04964, EC 1.1.1.100). Catalysed by 3-oxoacyl-[acyl-carrier protein] reductase: fabG.
19. (3R)-3-Hydroxydodecanoyl-[acyl-carrier protein] => trans-Dodec-2-enoyl-[acp]. (3R)-3-Hydroxydodecanoyl-[acyl-carrier protein] <=> trans-Dodec-2-enoyl-[acp] + H2O (R04965, EC 4.2.1.59). Catalysed by 3-hydroxyacyl-[acyl-carrier-protein] dehydratase: LZF87_02170; UDP-3-O-[3-hydroxymyristoyl] N-acetylglucosamine deacetylase / 3-hydroxyacyl-[acyl-carrier-protein] dehydratase: LZF87_10680.
20. trans-Dodec-2-enoyl-[acp] => Dodecanoyl-[acyl-carrier protein]. Dodecanoyl-[acyl-carrier protein] + NAD+ <=> trans-Dodec-2-enoyl-[acp] + NADH + H+ (R04724, EC 1.3.1.9). Catalysed by enoyl-[acyl-carrier protein] reductase / trans-2-enoyl-CoA reductase (NAD+): LZF87_12265; enoyl-[acyl-carrier protein] reductase II: LZF87_13535.
21. Dodecanoyl-[acyl-carrier protein] + Malonyl-[acyl-carrier protein] => 3-Oxotetradecanoyl-[acp]. Dodecanoyl-[acyl-carrier protein] + Malonyl-[acyl-carrier protein] <=> 3-Oxotetradecanoyl-[acp] + CO2 + Acyl-carrier protein (R04726, EC 2.3.1.179, 2.3.1.41). Catalysed by 3-oxoacyl-[acyl-carrier-protein] synthase I: LZF87_02200, LZF87_02215, LZF87_02275; 3-oxoacyl-[acyl-carrier-protein] synthase II: fabF.
22. 3-Oxotetradecanoyl-[acp] => (3R)-3-Hydroxytetradecanoyl-[acyl-carrier protein]. (3R)-3-Hydroxytetradecanoyl-[acyl-carrier protein] + NADP+ <=> 3-Oxotetradecanoyl-[acp] + NADPH + H+ (R04566, EC 1.1.1.100). Catalysed by 3-oxoacyl-[acyl-carrier protein] reductase: fabG.
23. (3R)-3-Hydroxytetradecanoyl-[acyl-carrier protein] => trans-Tetradec-2-enoyl-[acp]. (3R)-3-Hydroxytetradecanoyl-[acyl-carrier protein] <=> trans-Tetradec-2-enoyl-[acp] + H2O (R04568, EC 4.2.1.59). Catalysed by 3-hydroxyacyl-[acyl-carrier-protein] dehydratase: LZF87_02170; UDP-3-O-[3-hydroxymyristoyl] N-acetylglucosamine deacetylase / 3-hydroxyacyl-[acyl-carrier-protein] dehydratase: LZF87_10680.
24. trans-Tetradec-2-enoyl-[acp] => Tetradecanoyl-[acp]. Tetradecanoyl-[acp] + NAD+ <=> trans-Tetradec-2-enoyl-[acp] + NADH + H+ (R04966, EC 1.3.1.9). Catalysed by enoyl-[acyl-carrier protein] reductase / trans-2-enoyl-CoA reductase (NAD+): LZF87_12265; enoyl-[acyl-carrier protein] reductase II: LZF87_13535.
25. Tetradecanoyl-[acp] + Malonyl-[acyl-carrier protein] => 3-Oxohexadecanoyl-[acp]. Tetradecanoyl-[acp] + Malonyl-[acyl-carrier protein] <=> 3-Oxohexadecanoyl-[acp] + CO2 + Acyl-carrier protein (R04968, EC 2.3.1.179, 2.3.1.41). Catalysed by 3-oxoacyl-[acyl-carrier-protein] synthase I: LZF87_02200, LZF87_02215, LZF87_02275; 3-oxoacyl-[acyl-carrier-protein] synthase II: fabF.
26. 3-Oxohexadecanoyl-[acp] => (3R)-3-Hydroxypalmitoyl-[acyl-carrier protein]. (3R)-3-Hydroxypalmitoyl-[acyl-carrier protein] + NADP+ <=> 3-Oxohexadecanoyl-[acp] + NADPH + H+ (R04543, EC 1.1.1.100). Catalysed by 3-oxoacyl-[acyl-carrier protein] reductase: fabG.
27. (3R)-3-Hydroxypalmitoyl-[acyl-carrier protein] => trans-Hexadec-2-enoyl-[acp]. (3R)-3-Hydroxypalmitoyl-[acyl-carrier protein] <=> trans-Hexadec-2-enoyl-[acp] + H2O (R04544, EC 4.2.1.59). Catalysed by 3-hydroxyacyl-[acyl-carrier-protein] dehydratase: LZF87_02170; UDP-3-O-[3-hydroxymyristoyl] N-acetylglucosamine deacetylase / 3-hydroxyacyl-[acyl-carrier-protein] dehydratase: LZF87_10680.
28. trans-Hexadec-2-enoyl-[acp] => Hexadecanoyl-[acp]. Hexadecanoyl-[acp] + NAD+ <=> trans-Hexadec-2-enoyl-[acp] + NADH + H+ (R04969, EC 1.3.1.9). Catalysed by enoyl-[acyl-carrier protein] reductase / trans-2-enoyl-CoA reductase (NAD+): LZF87_12265; enoyl-[acyl-carrier protein] reductase II: LZF87_13535.

[Fatty acid biosynthesis, initiation (module M00082, complete in this genome)]
1. Acetyl-CoA => Malonyl-CoA. ATP + Acetyl-CoA + HCO3- <=> ADP + Orthophosphate + Malonyl-CoA (R00742, EC 6.4.1.2). Catalysed by acetyl-CoA carboxylase, biotin carboxylase subunit: accC (LZF87_04195); acetyl-CoA carboxylase carboxyl transferase subunit alpha: LZF87_13990; acetyl-CoA carboxylase carboxyl transferase subunit beta: accD (LZF87_05285); acetyl-CoA carboxylase biotin carboxyl carrier protein: accB (LZF87_04190).
2. Malonyl-CoA => Malonyl-[acyl-carrier protein]. Malonyl-CoA + Acyl-carrier protein <=> CoA + Malonyl-[acyl-carrier protein] (R01626, EC 2.3.1.39). Catalysed by [acyl-carrier-protein] S-malonyltransferase: fabD (LZF87_01260).
3. From the substrate of step 1: Acetyl-CoA => Acetyl-[acyl-carrier protein]. Reaction R01624. No gene is listed for this step.
4. Acetyl-[acyl-carrier protein] + Malonyl-[acyl-carrier protein] => Acetoacetyl-[acp]. Reaction R04355 (LZF87_02200, LZF87_02215, LZF87_02275, fabF), as in step 1 of module M00083.
  Alternative to steps 3-4: Acetyl-CoA + Malonyl-[acyl-carrier protein] => Acetoacetyl-[acp]. Acetyl-CoA + Malonyl-[acyl-carrier protein] <=> Acetoacetyl-[acp] + CoA + CO2 (R10707, EC 2.3.1.180). Catalysed by 3-oxoacyl-[acyl-carrier-protein] synthase III: LZF87_02255, LZF87_04185, LZF87_06005, LZF87_06845.

[Further reactions]
  (S)-3-Hydroxyhexadecanoyl-CoA <=> 3-Oxopalmitoyl-CoA. (S)-3-Hydroxyhexadecanoyl-CoA + NAD+ <=> 3-Oxopalmitoyl-CoA + NADH + H+ (R04737, EC 1.1.1.35). Catalysed by 3-hydroxyacyl-CoA dehydrogenase: LZF87_08450.
  3-Oxopalmitoyl-CoA <=> Tetradecanoyl-CoA + Acetyl-CoA. Tetradecanoyl-CoA + Acetyl-CoA <=> CoA + 3-Oxopalmitoyl-CoA (R03991, EC 2.3.1.16). Catalysed by acetyl-CoA acyltransferase: LZF87_08445.
  (S)-3-Hydroxytetradecanoyl-CoA <=> 3-Oxotetradecanoyl-CoA. (S)-3-Hydroxytetradecanoyl-CoA + NAD+ <=> 3-Oxotetradecanoyl-CoA + NADH (R04739, EC 1.1.1.35). Catalysed by 3-hydroxyacyl-CoA dehydrogenase: LZF87_08450.
  3-Oxotetradecanoyl-CoA <=> Lauroyl-CoA + Acetyl-CoA. Lauroyl-CoA + Acetyl-CoA <=> CoA + 3-Oxotetradecanoyl-CoA (R03858, EC 2.3.1.16). Catalysed by acetyl-CoA acyltransferase: LZF87_08445.
  (S)-3-Hydroxydodecanoyl-CoA <=> 3-Oxododecanoyl-CoA. (S)-3-Hydroxydodecanoyl-CoA + NAD+ <=> 3-Oxododecanoyl-CoA + NADH + H+ (R04741, EC 1.1.1.35). Catalysed by 3-hydroxyacyl-CoA dehydrogenase: LZF87_08450.
  3-Oxododecanoyl-CoA <=> Decanoyl-CoA + Acetyl-CoA. Decanoyl-CoA + Acetyl-CoA <=> CoA + 3-Oxododecanoyl-CoA (R04742, EC 2.3.1.16). Catalysed by acetyl-CoA acyltransferase: LZF87_08445.
  (S)-Hydroxydecanoyl-CoA <=> 3-Oxodecanoyl-CoA. (S)-Hydroxydecanoyl-CoA + NAD+ <=> 3-Oxodecanoyl-CoA + NADH + H+ (R04743, EC 1.1.1.35). Catalysed by 3-hydroxyacyl-CoA dehydrogenase: LZF87_08450.
  3-Oxodecanoyl-CoA <=> Octanoyl-CoA + Acetyl-CoA. Octanoyl-CoA + Acetyl-CoA <=> CoA + 3-Oxodecanoyl-CoA (R03778, EC 2.3.1.16). Catalysed by acetyl-CoA acyltransferase: LZF87_08445.
  (S)-3-Hydroxyoctanoyl-CoA <=> 3-Oxooctanoyl-CoA. (S)-3-Hydroxyoctanoyl-CoA + NAD+ <=> 3-Oxooctanoyl-CoA + NADH + H+ (R04745, EC 1.1.1.35). Catalysed by 3-hydroxyacyl-CoA dehydrogenase: LZF87_08450.
  3-Oxooctanoyl-CoA <=> Hexanoyl-CoA + Acetyl-CoA. Hexanoyl-CoA + Acetyl-CoA <=> CoA + 3-Oxooctanoyl-CoA (R04747, EC 2.3.1.16). Catalysed by acetyl-CoA acyltransferase: LZF87_08445.
  (S)-Hydroxyhexanoyl-CoA <=> 3-Oxohexanoyl-CoA. (S)-Hydroxyhexanoyl-CoA + NAD+ <=> 3-Oxohexanoyl-CoA + NADH + H+ (R04748, EC 1.1.1.35). Catalysed by 3-hydroxyacyl-CoA dehydrogenase: LZF87_08450.
  3-Oxohexanoyl-CoA <=> Butanoyl-CoA + Acetyl-CoA. Acetyl-CoA + Butanoyl-CoA <=> CoA + 3-Oxohexanoyl-CoA (R01177, EC 2.3.1.16, 2.3.1.9). Catalysed by acetyl-CoA C-acetyltransferase: LZF87_09705; acetyl-CoA acyltransferase: LZF87_08445.
  (S)-3-Hydroxybutanoyl-CoA <=> Acetoacetyl-CoA. (S)-3-Hydroxybutanoyl-CoA + NAD+ <=> Acetoacetyl-CoA + NADH + H+ (R01975, EC 1.1.1.35). Catalysed by 3-hydroxyacyl-CoA dehydrogenase: LZF87_08450.
  Acetoacetyl-CoA <=> Acetyl-CoA. 2 Acetyl-CoA <=> CoA + Acetoacetyl-CoA (R00238, EC 2.3.1.16, 2.3.1.9). Catalysed by acetyl-CoA C-acetyltransferase: LZF87_09705; acetyl-CoA acyltransferase: LZF87_08445.
  Hexadecanoic acid => Palmitoyl-CoA. ATP + Hexadecanoic acid + CoA <=> AMP + Palmitoyl-CoA + Diphosphate (R01280, EC 6.2.1.3). Catalysed by long-chain-fatty-acid---CoA ligase: LZF87_08460.
  Hexadecanoyl-[acp] => 3-Oxostearoyl-[acp]. Hexadecanoyl-[acp] + Malonyl-[acyl-carrier protein] <=> 3-Oxostearoyl-[acp] + Acyl-carrier protein + CO2 (R07762, EC 2.3.1.179, 2.3.1.41). Catalysed by 3-oxoacyl-[acyl-carrier-protein] synthase I: LZF87_02200, LZF87_02215, LZF87_02275; 3-oxoacyl-[acyl-carrier-protein] synthase II: fabF.
  3-Oxostearoyl-[acp] => (3R)-3-Hydroxyoctadecanoyl-[acyl-carrier protein]. 3-Oxostearoyl-[acp] + NADPH + H+ <=> (3R)-3-Hydroxyoctadecanoyl-[acyl-carrier protein] + NADP+ (R07763, EC 1.1.1.100). Catalysed by 3-oxoacyl-[acyl-carrier protein] reductase: fabG.
  (3R)-3-Hydroxyoctadecanoyl-[acyl-carrier protein] => (2E)-Octadecenoyl-[acp]. (3R)-3-Hydroxyoctadecanoyl-[acyl-carrier protein] <=> (2E)-Octadecenoyl-[acp] + H2O (R07764, EC 2.3.1.-, 4.2.1.-). Catalysed by 3-hydroxyacyl-[acyl-carrier-protein] dehydratase: LZF87_02170.
  (2E)-Octadecenoyl-[acp] => Octadecanoyl-[acyl-carrier protein]. (2E)-Octadecenoyl-[acp] + NADH + H+ <=> Octadecanoyl-[acyl-carrier protein] + NAD+ (R07765, EC 1.3.1.9). Catalysed by enoyl-[acyl-carrier protein] reductase II: LZF87_13535.
  Links Octadecanoyl-[acyl-carrier protein] and Oleoyl-[acyl-carrier protein]. Octadecanoyl-[acyl-carrier protein] + 2 Reduced ferredoxin + Oxygen + 2 H+ <=> Oleoyl-[acyl-carrier protein] + 2 Oxidized ferredoxin + 2 H2O (R03370, EC 1.14.19.2). Catalysed by acyl-[acyl-carrier protein] desaturase: LZF87_03820.

[Modules complete in this genome]
  beta-Oxidation, acyl-CoA synthesis (M00086)
  Fatty acid biosynthesis, initiation (M00082)
  Fatty acid biosynthesis, elongation (M00083)
